Aliivibrio_sp_A23_bc67_testmultiplegenomes (TheMEMOLab/SalmonMicrobialGenomeAtlas_SMGA), a genome-scale metabolic model of an organism or community that the file does not name: subsystems with one or two reactions
The model file names no subsystems; reactions are grouped by the subsystem or pathway that their identifiers have in BiGG, VMH, KEGG or MetaCyc, so a group may be only a fragment of its pathway.

1. diphosphate phosphohydrolase, EC 3.6.1.1
   H2O + Diphosphate -> H+ + 2 Phosphate  (cytosol)
   Genes: Aliivibrio_sp._A23_bc67__testmultiplegenomes.RAST.CDS.3168
Subsystem: (aminomethyl)phosphonate degradation

1. Fe2 plus NAD plus oxidoreductase, EC 1.16.1.7
   H+ + NAD+ + 2 Fe2+ <-> NADH + 2 Iron (Fe3+)  (cytosol)
   Genes: unknown gene
Subsystem: iron reduction and absorption

1. pyruvate NAD plus 2 oxidoreductase CoA acetylating, EC 1.2.1.-, 1.2.1.M10, 1.2.4.1
   Pyruvate + NAD+ + CoA -> CO2 + NADH + Acetyl-CoA  (cytosol)
   Genes: Aliivibrio_sp._A23_bc67__testmultiplegenomes.RAST.CDS.502 or Aliivibrio_sp._A23_bc67__testmultiplegenomes.RAST.CDS.620 or Aliivibrio_sp._A23_bc67__testmultiplegenomes.RAST.CDS.622 or Aliivibrio_sp._A23_bc67__testmultiplegenomes.RAST.CDS.621
Subsystem: pyruvate fermentation to acetate and lactate I

1. acetyl CoA phosphate acetyltransferase, EC 2.3.1.8
   Phosphate + Acetyl-CoA <-> CoA + Acetyl phosphate  (cytosol)
   Genes: Aliivibrio_sp._A23_bc67__testmultiplegenomes.RAST.CDS.2187
2. ATP acetate phosphotransferase, EC 2.7.2.1, 2.7.2.15
   ATP + Acetate <-> ADP + Acetyl phosphate  (cytosol)
   Genes: Aliivibrio_sp._A23_bc67__testmultiplegenomes.RAST.CDS.4128 or Aliivibrio_sp._A23_bc67__testmultiplegenomes.RAST.CDS.2186
Subsystem: Taurine and hypotaurine metabolism

1. superoxide superoxide oxidoreductase, EC 1.15.1.1
   O2 + Hydrogen peroxide -> 2 H+ + 2 Superoxide anion  (cytosol)
   Genes: Aliivibrio_sp._A23_bc67__testmultiplegenomes.RAST.CDS.2094
Subsystem: superoxide radicals degradation

1. UTP alpha D glucose 1 phosphate uridylyltransferase, EC 2.7.7.9
   UTP + D-Glucose 1-phosphate -> Diphosphate + UDPglucose  (cytosol)
   Genes: Aliivibrio_sp._A23_bc67__testmultiplegenomes.RAST.CDS.2704
2. UDP glucose NAD plus 6 oxidoreductase, EC 1.1.1.22
   H2O + 2 NAD+ + UDPglucose <-> 3 H+ + 2 NADH + UDP-D-glucuronate  (cytosol)
   Genes: Aliivibrio_sp._A23_bc67__testmultiplegenomes.RAST.CDS.63
Subsystem: Pentose and glucuronate interconversions

1. alanine racemase, EC 5.1.1.1
   L-Alanine <-> D-Alanine  (cytosol)
   Genes: (Aliivibrio_sp._A23_bc67__testmultiplegenomes.RAST.CDS.74 or Aliivibrio_sp._A23_bc67__testmultiplegenomes.RAST.CDS.2755 or Aliivibrio_sp._A23_bc67__testmultiplegenomes.RAST.CDS.73) or Aliivibrio_sp._A23_bc67__testmultiplegenomes.RAST.CDS.1307
2. D alanine D alanine ligase ADP forming, EC 6.3.2.4
   ATP + 2 D-Alanine -> H+ + ADP + Phosphate + D-Alanyl-D-alanine  (cytosol)
   Genes: Aliivibrio_sp._A23_bc67__testmultiplegenomes.RAST.CDS.3049
Subsystem: D-Alanine metabolism

1. Succinate acceptor oxidoreductase, EC 1.3.99.1
   H+ + FAD + Succinate -> Fumarate + FADH2  (cytosol)
   Genes: Aliivibrio_sp._A23_bc67__testmultiplegenomes.RAST.CDS.2202 or Aliivibrio_sp._A23_bc67__testmultiplegenomes.RAST.CDS.2203 or Aliivibrio_sp._A23_bc67__testmultiplegenomes.RAST.CDS.466 or Aliivibrio_sp._A23_bc67__testmultiplegenomes.RAST.CDS.465
2. propanoyl CoA NADP plus 2 oxidoreductase, EC 1.3.1.-, 1.3.1.84
   NADPH + Propenoyl-CoA <-> NADP+ + Propanoyl-CoA  (cytosol)
   Genes: Aliivibrio_sp._A23_bc67__testmultiplegenomes.RAST.CDS.225
Subsystem: Carbon fixation pathways in prokaryotes

1. 2 Aminoethylphosphonate pyruvate aminotransferase, EC 2.6.1.37
   Pyruvate + 2 Aminoethyl phosphonate <-> L-Alanine + ppaca  (cytosol)
   Genes: Aliivibrio_sp._A23_bc67__testmultiplegenomes.RAST.CDS.4090
2. 2 Phosphonoacetaldehyde phosphonohydrolase, EC 3.11.1.1
   H2O + ppaca -> H+ + Phosphate + Acetaldehyde  (cytosol)
   Genes: Aliivibrio_sp._A23_bc67__testmultiplegenomes.RAST.CDS.4088
Subsystem: Phosphonate and phosphinate metabolism

1. D glucose 6 phosphate NADP plus 1 oxidoreductase, EC 1.1.1.363, 1.1.1.49
   NADP+ + D-Glucose 6-phosphate -> H+ + NADPH + 6-phospho-D-glucono-1,5-lactone  (cytosol)
   Genes: Aliivibrio_sp._A23_bc67__testmultiplegenomes.RAST.CDS.3119
Subsystem: pentose phosphate pathway (oxidative branch) I

1. 3 aminopropanal NAD plus oxidoreductase, EC 1.2.1.-, 1.2.1.19, 1.2.1.3
   2 H+ + NADH + Beta-Alanine <-> H2O + NAD+ + Beta-Aminopropion aldehyde  (cytosol)
   Genes: Aliivibrio_sp._A23_bc67__testmultiplegenomes.RAST.CDS.1901 or Aliivibrio_sp._A23_bc67__testmultiplegenomes.RAST.CDS.1126
2. Pantoate beta alanine ligase AMP forming, EC 6.3.2.1
   ATP + Beta-Alanine + pant_R -> 2 H+ + Diphosphate + AMP + pnto_R  (cytosol)
   Genes: Aliivibrio_sp._A23_bc67__testmultiplegenomes.RAST.CDS.630
Subsystem: beta-Alanine metabolism

1. Phosphoenolpyruvate glycerone phosphotransferase, EC 2.7.1.121
   Phosphoenolpyruvate + Dihydroxyacetone <-> Pyruvate + Dihydroxyacetone phosphate  (cytosol)
   Genes: Aliivibrio_sp._A23_bc67__testmultiplegenomes.RAST.CDS.895
Subsystem: glycerol degradation V

1. 1D myo Inositol 1 phosphate phosphohydrolase, EC 3.1.3.25
   H2O + 1D-myo-Inositol 1-phosphate -> Phosphate + Myo-Inositol  (cytosol)
   Genes: Aliivibrio_sp._A23_bc67__testmultiplegenomes.RAST.CDS.2423
2. 1D myo Inositol 4 phosphate phosphohydrolase, EC 3.1.3.25
   H2O + 1D-myo-Inositol 4-phosphate -> Phosphate + Myo-Inositol  (cytosol)
   Genes: Aliivibrio_sp._A23_bc67__testmultiplegenomes.RAST.CDS.2423
Subsystem: Inositol phosphate metabolism

1. Acetoacetate CoA ligase AMP forming, EC 6.2.1.16
   ATP + CoA + Acetoacetate -> H+ + Diphosphate + AMP + Acetoacetyl-CoA  (cytosol)
   Genes: Aliivibrio_sp._A23_bc67__testmultiplegenomes.RAST.CDS.547 or Aliivibrio_sp._A23_bc67__testmultiplegenomes.RAST.CDS.539 or Aliivibrio_sp._A23_bc67__testmultiplegenomes.RAST.CDS.2497 or Aliivibrio_sp._A23_bc67__testmultiplegenomes.RAST.CDS.1097
Subsystem: Butanoate metabolism

1. D arabinose 5 phosphate aldose ketose isomerase, EC 5.3.1.13
   D-Arabinose 5-phosphate <-> D-Ribulose 5-phosphate  (cytosol)
   Genes: Aliivibrio_sp._A23_bc67__testmultiplegenomes.RAST.CDS.2654
Subsystem: superpathway of (Kdo)2-lipid A biosynthesis

1. R01647, EC 4.1.2.-
   2,4-Dihydroxyhept-2-enedioate -> Pyruvate + Succinic semialdehyde  (cytosol)
   Genes: Aliivibrio_sp._A23_bc67__testmultiplegenomes.RAST.CDS.3984
2. 5 Carboxymethyl 2 hydroxymuconate delta2 delta4 2 oxo delta3 isomerase, EC 5.3.3.10
   5cm2hmu <-> 5c2o3ed  (cytosol)
   Genes: Aliivibrio_sp._A23_bc67__testmultiplegenomes.RAST.CDS.53
Subsystem: Tyrosine metabolism

1. ATP Sedoheptulose 7 phosphate 1 phosphotransferase, EC 2.7.1.11
   ATP + Sedoheptulose 7-phosphate -> H+ + ADP + Sedoheptulose 1,7-bisphosphate  (cytosol)
   Genes: Aliivibrio_sp._A23_bc67__testmultiplegenomes.RAST.CDS.462
Subsystem: sedoheptulose bisphosphate bypass

1. L Aspartate 4 semialdehyde hydro lyase adding pyruvate and cyclizing, EC 4.2.1.52
   Pyruvate + L-Aspartate 4-semialdehyde -> 2 H2O + H+ + 2,3-Dihydrodipicolinate  (cytosol)
   Genes: Aliivibrio_sp._A23_bc67__testmultiplegenomes.RAST.CDS.873
Subsystem: L-lysine biosynthesis I

1. 4 Nitrophenyl phosphate phosphohydrolase, EC 3.1.3.1, 3.1.3.2, 3.1.3.41
   H2O + 4-nitrophenyl phosphate(2-) -> Phosphate + 4-Nitrophenol  (cytosol)
   Genes: Aliivibrio_sp._A23_bc67__testmultiplegenomes.RAST.CDS.1503
2. Acylamide aminohydrolase, EC 3.5.1.4
   H2O + bzam -> Ammonium + Benzoate  (cytosol)
   Genes: Aliivibrio_sp._A23_bc67__testmultiplegenomes.RAST.CDS.2668
Subsystem: Aminobenzoate degradation

1. Isochorismate pyruvate hydrolase, EC 3.3.2.1
   H2O + Isochorismate -> Pyruvate + 2,3-Dihydro-2,3-dihydroxybenzoate  (cytosol)
   Genes: Aliivibrio_sp._A23_bc67__testmultiplegenomes.RAST.CDS.3597
Subsystem: Biosynthesis of siderophore group nonribosomal peptides

1. Indole 3 acetamide amidohydrolase, EC 3.5.1.4
   H2O + ind3acam -> Ammonium + Indole 3 acetate  (cytosol)
   Genes: Aliivibrio_sp._A23_bc67__testmultiplegenomes.RAST.CDS.2668
2. R04293
   2 Amino 3 carboxymuconate semialdehyde -> H2O + Quinolinate  (cytosol)
   Genes: unknown gene
Subsystem: Tryptophan metabolism

1. 5 Glutamyl peptide amino acid 5 glutamyltransferase, EC 2.3.2.2
   L-Glutamate + L-3-Cyanoalanine <-> H2O + Gamma-Glutamyl-beta-cyanoalanine  (cytosol)
   Genes: Aliivibrio_sp._A23_bc67__testmultiplegenomes.RAST.CDS.3817
Subsystem: Cyanoamino acid metabolism

1. dTDP 4 amino 4 6 dideoxy D galactose 2 oxoglutarate aminotransferase, EC 2.6.1.-, 2.6.1.33, 2.6.1.59
   2-Oxoglutarate + DTDP-4-amino-4,6-dideoxy-D-galactose <-> L-Glutamate + DTDP-4-dehydro-6-deoxy-D-glucose  (cytosol)
   Genes: Aliivibrio_sp._A23_bc67__testmultiplegenomes.RAST.CDS.88
Subsystem: enterobacterial common antigen biosynthesis

1. R05551, EC 3.5.1.4
   H2O + Acrylamide -> Ammonium + Acrylic acid  (cytosol)
   Genes: Aliivibrio_sp._A23_bc67__testmultiplegenomes.RAST.CDS.2668
Subsystem: Styrene degradation

1. Farnesyl diphosphate Isopentenyl diphosphate farnesyl cistransferase, EC 2.5.1.-
   Isopentenyl diphosphate + Farnesyl diphosphate -> H+ + Diphosphate + Trans,trans,cis-Geranylgeranyl diphosphate  (cytosol)
   Genes: Aliivibrio_sp._A23_bc67__testmultiplegenomes.RAST.CDS.833
Subsystem: rubber biosynthesis

1. glycinamide ribonucleotide transformylase, EC 2.1.2.-
   ATP + Formate + N1-(5-Phospho-D-ribosyl)glycinamide -> H+ + ADP + Phosphate + N2-Formyl-N1-(5-phospho-D-ribosyl)glycinamide  (cytosol)
   Genes: Aliivibrio_sp._A23_bc67__testmultiplegenomes.RAST.CDS.1378
Subsystem: superpathway of purine nucleotides de novo biosynthesis II

1. S hydroxymethylglutathione NADP plus oxidoreductase, EC 1.1.1.284
   NADP+ + Hydroxymethylglutathione <-> H+ + NADPH + S-Formylglutathione  (cytosol)
   Genes: Aliivibrio_sp._A23_bc67__testmultiplegenomes.RAST.CDS.2388 or Aliivibrio_sp._A23_bc67__testmultiplegenomes.RAST.CDS.2391
Subsystem: formaldehyde oxidation II (glutathione-dependent)

1. S adenosyl L methionine uroporphyrinogen III C methyltransferase, EC 2.1.1.107
   S-Adenosyl-L-methionine + Uroporphyrinogen III <-> H+ + S-Adenosyl-L-homocysteine + pre1  (cytosol)
   Genes: Aliivibrio_sp._A23_bc67__testmultiplegenomes.RAST.CDS.2247
2. S adenosyl L methionine precorrin 1 C methyltransferase, EC 2.1.1.107
   S-Adenosyl-L-methionine + pre1 <-> S-Adenosyl-L-homocysteine + Dihydrosirohydrochlorin  (cytosol)
   Genes: Aliivibrio_sp._A23_bc67__testmultiplegenomes.RAST.CDS.2247
Subsystem: adenosylcobalamin biosynthesis II (aerobic)

1. geranylgeranyl diphosphate isopentenyl diphosphate transtransferase, EC 2.5.1.81
   Isopentenyl diphosphate + Geranylgeranyl diphosphate -> H+ + Diphosphate + All trans Pentaprenyl diphosphate  (cytosol)
   Genes: Aliivibrio_sp._A23_bc67__testmultiplegenomes.RAST.CDS.2777
Subsystem: ophiobolin F biosynthesis

1. RXN0 1683cemaizeexpGLYCEROL
   Glycerol [cytosol] <-> Glycerol [extracellular space]
   Genes: Aliivibrio_sp._A23_bc67__testmultiplegenomes.RAST.CDS.3425
Subsystem: glycerol degradation I

1. acyl coenzyme A ligase, EC 6.2.1.3
   ATP + CoA + Tetradecanoate (n-C14:0) -> H+ + Diphosphate + AMP + Tetradecanoyl-CoA (n-C14:0CoA)  (cytosol)
   Genes: Aliivibrio_sp._A23_bc67__testmultiplegenomes.RAST.CDS.547 or Aliivibrio_sp._A23_bc67__testmultiplegenomes.RAST.CDS.1097 or Aliivibrio_sp._A23_bc67__testmultiplegenomes.RAST.CDS.2497 or Aliivibrio_sp._A23_bc67__testmultiplegenomes.RAST.CDS.539
2. acyl coenzyme A ligase, EC 6.2.1.3
   ATP + CoA + Octadecanoate (n-C18:0) -> H+ + Diphosphate + AMP + Stearoyl-CoA (n-C18:0CoA)  (cytosol)
   Genes: Aliivibrio_sp._A23_bc67__testmultiplegenomes.RAST.CDS.547 or Aliivibrio_sp._A23_bc67__testmultiplegenomes.RAST.CDS.539 or Aliivibrio_sp._A23_bc67__testmultiplegenomes.RAST.CDS.1097 or Aliivibrio_sp._A23_bc67__testmultiplegenomes.RAST.CDS.2497
Subsystem: long-chain fatty acid activation

1. S ribosylhomocysteine lyase, EC 4.4.1.21
   S-Ribosyl-L-homocysteine -> 4,5-dihydroxy-2,3-pentanedione + L-Homocysteine  (cytosol)
   Genes: Aliivibrio_sp._A23_bc67__testmultiplegenomes.RAST.CDS.2483
Subsystem: S-adenosyl-L-methionine cycle I

1. ATP lipoate adenylyltransferase, EC 2.7.7.63
   ATP + Lipoate -> Diphosphate + Lipoyl-AMP(1-)  (cytosol)
   Genes: Aliivibrio_sp._A23_bc67__testmultiplegenomes.RAST.CDS.1191
2. ATP lipoate adenylyltransferase, EC 2.7.7.63
   ATP + Lipoate -> Diphosphate + Lipoyl-AMP(1-)  (cytosol)
   Genes: Aliivibrio_sp._A23_bc67__testmultiplegenomes.RAST.CDS.1191
Subsystem: Lipoic acid metabolism

1. acyl acyl carrier protein synthetase n C10 0, EC 6.2.1.20
   ATP + ACP + Decanoate (n-C10:0) -> H+ + Diphosphate + AMP + Decanoyl-ACP (n-C10:0ACP)  (cytosol)
   Genes: Aliivibrio_sp._A23_bc67__testmultiplegenomes.RAST.CDS.1140 or (Aliivibrio_sp._A23_bc67__testmultiplegenomes.RAST.CDS.1057 or Aliivibrio_sp._A23_bc67__testmultiplegenomes.RAST.CDS.2177 or Aliivibrio_sp._A23_bc67__testmultiplegenomes.RAST.CDS.1086 or Aliivibrio_sp._A23_bc67__testmultiplegenomes.RAST.CDS.2176)
Subsystem: 9-decynoate biosynthesis

1. F1 ATPase, EC 3.6.3.14, 7.1.2.2
   ADP [cytosol] + Phosphate [cytosol] + 4 H+ [extracellular space] <-> ATP [cytosol] + H2O [cytosol] + 3 H+ [cytosol]
   Genes: Aliivibrio_sp._A23_bc67__testmultiplegenomes.RAST.CDS.255 or Aliivibrio_sp._A23_bc67__testmultiplegenomes.RAST.CDS.254 or (Aliivibrio_sp._A23_bc67__testmultiplegenomes.RAST.CDS.256 and Aliivibrio_sp._A23_bc67__testmultiplegenomes.RAST.CDS.259 and Aliivibrio_sp._A23_bc67__testmultiplegenomes.RAST.CDS.257 and Aliivibrio_sp._A23_bc67__testmultiplegenomes.RAST.CDS.260 and Aliivibrio_sp._A23_bc67__testmultiplegenomes.RAST.CDS.252 and Aliivibrio_sp._A23_bc67__testmultiplegenomes.RAST.CDS.258) or Aliivibrio_sp._A23_bc67__testmultiplegenomes.RAST.CDS.253
Subsystem: ATP biosynthesis

1. S dihydroorotate quinone oxidoreductase, EC 1.3.3.1, 1.3.5.2
   dhor_S + Ubiquinone-8 -> Orotate + Ubiquinol-8  (cytosol)
   Genes: Aliivibrio_sp._A23_bc67__testmultiplegenomes.RAST.CDS.1663
Subsystem: superpathway of histidine, purine, and pyrimidine biosynthesis

1. lauroyl CoA hydrolase, EC 3.1.2.2
   H2O + Dodecanoyl-CoA (n-C12:0CoA) -> H+ + CoA + Dodecanoate (n-C12:0)  (cytosol)
   Genes: Aliivibrio_sp._A23_bc67__testmultiplegenomes.RAST.CDS.1277
Subsystem: sporopollenin precursors biosynthesis

1. Stearoyl CoA hydrolase, EC 3.1.2.2
   H2O + Stearoyl-CoA (n-C18:0CoA) -> H+ + CoA + Octadecanoate (n-C18:0)  (cytosol)
   Genes: Aliivibrio_sp._A23_bc67__testmultiplegenomes.RAST.CDS.1277
Subsystem: Biosynthesis of unsaturated fatty acids

1. sn glycerol 3 phosphate ubiquinone 8 oxidoreductase, EC 1.1.5.3, 1.1.99.5
   Glycerol 3-phosphate + Ubiquinone-8 -> Dihydroxyacetone phosphate + Ubiquinol-8  (cytosol)
   Genes: Aliivibrio_sp._A23_bc67__testmultiplegenomes.RAST.CDS.3422 or Aliivibrio_sp._A23_bc67__testmultiplegenomes.RAST.CDS.3415 or (Aliivibrio_sp._A23_bc67__testmultiplegenomes.RAST.CDS.3413 and Aliivibrio_sp._A23_bc67__testmultiplegenomes.RAST.CDS.3414)
2. anaerobic glycerol 3 phosphate dehydrogenase, EC 1.1.5.3, 1.1.99.5
   Glycerol 3-phosphate + 2-Demethylmenaquinone 8 -> Dihydroxyacetone phosphate + 2-Demethylmenaquinol 8  (cytosol)
   Genes: Aliivibrio_sp._A23_bc67__testmultiplegenomes.RAST.CDS.3422 or (Aliivibrio_sp._A23_bc67__testmultiplegenomes.RAST.CDS.3413 and Aliivibrio_sp._A23_bc67__testmultiplegenomes.RAST.CDS.3414)
Subsystem: glycerol-3-phosphate to cytochrome bo oxidase electron transfer

1. RXN0 5118c, EC 2.4.-.-
   3 H+ + ADP-L-glycero-D-manno-heptose + KDO(2)-lipid (A) <-> ADP + Heptosyl-kdo2-lipidA  (cytosol)
   Genes: Aliivibrio_sp._A23_bc67__testmultiplegenomes.RAST.CDS.112
2. RXN0 5061c, EC 2.-.-.-
   ADP-L-glycero-D-manno-heptose + Heptosyl-kdo2-lipidA <-> ADP + Heptosyl-heptosyl-kdo2-lipidA  (cytosol)
   Genes: Aliivibrio_sp._A23_bc67__testmultiplegenomes.RAST.CDS.105
Subsystem: Lipid A-core biosynthesis (E. coli K-12)

1. DLACTDEHYDROGFAD RXNcmetaexpCPD 9956, EC 1.1.-.-, 1.1.2.4, 1.1.5.-
   D-Lactate + Ubiquinone-8 -> Pyruvate + Ubiquinol-8  (cytosol)
   Genes: Aliivibrio_sp._A23_bc67__testmultiplegenomes.RAST.CDS.1958
Subsystem: superpathway of methylglyoxal degradation

1. dihydronicotinamide adenine dinucleotide coenzyme Q reductase, EC 1.6.5.2, 1.6.5.3, 1.6.5.9
   H+ + NADH + Ubiquinone-8 -> NAD+ + Ubiquinol-8  (cytosol)
   Genes: (Aliivibrio_sp._A23_bc67__testmultiplegenomes.RAST.CDS.1844 or Aliivibrio_sp._A23_bc67__testmultiplegenomes.RAST.CDS.441 or Aliivibrio_sp._A23_bc67__testmultiplegenomes.RAST.CDS.748) or Aliivibrio_sp._A23_bc67__testmultiplegenomes.RAST.CDS.2020 or Aliivibrio_sp._A23_bc67__testmultiplegenomes.RAST.CDS.3734
2. fumarate reductase complex ie FRD involved in anaerobic respiration repressed in aerobic respiration, EC 1.3.5.1, 1.3.99.1
   Succinate + Ubiquinone-8 -> Fumarate + Ubiquinol-8  (cytosol)
   Genes: Aliivibrio_sp._A23_bc67__testmultiplegenomes.RAST.CDS.468 or (Aliivibrio_sp._A23_bc67__testmultiplegenomes.RAST.CDS.466 and Aliivibrio_sp._A23_bc67__testmultiplegenomes.RAST.CDS.465 and Aliivibrio_sp._A23_bc67__testmultiplegenomes.RAST.CDS.2203 and Aliivibrio_sp._A23_bc67__testmultiplegenomes.RAST.CDS.2202) or Aliivibrio_sp._A23_bc67__testmultiplegenomes.RAST.CDS.2200 or Aliivibrio_sp._A23_bc67__testmultiplegenomes.RAST.CDS.2201 or Aliivibrio_sp._A23_bc67__testmultiplegenomes.RAST.CDS.467
Subsystem: aerobic respiration I (cytochrome c)

1. SPERMACTRAN RXNc, EC 2.3.1.57
   Acetyl-CoA + Spermidine -> H+ + CoA + N1-Acetylspermidine  (cytosol)
   Genes: Aliivibrio_sp._A23_bc67__testmultiplegenomes.RAST.CDS.3253
Subsystem: spermine and spermidine degradation I

1. tungstate transport via ABC system periplasm, EC 7.3.2.g
   ATP [cytosol] + H2O [cytosol] + Tungstate [extracellular space] -> H+ [cytosol] + ADP [cytosol] + Phosphate [cytosol] + Tungstate [cytosol]
   Genes: Aliivibrio_sp._A23_bc67__testmultiplegenomes.RAST.CDS.1522 or Aliivibrio_sp._A23_bc67__testmultiplegenomes.RAST.CDS.1523 or Aliivibrio_sp._A23_bc67__testmultiplegenomes.RAST.CDS.1524
Subsystem: bis(tungstenpterin) cofactor biosynthesis

1. acyl CoA sn glycerol 3 phosphate 1 O acyltransferase, EC 2.3.1.15
   Glycerol 3-phosphate + Stearoyl-CoA (n-C18:0CoA) -> CoA + 1-octadecanoyl-sn-glycerol 3-phosphate  (cytosol)
   Genes: Aliivibrio_sp._A23_bc67__testmultiplegenomes.RAST.CDS.370
Subsystem: superpathway of phospholipid biosynthesis I (bacteria)

1. RXN 3341c, EC 1.1.1.343, 1.1.1.44
   NAD+ + 6-Phospho-D-gluconate -> CO2 + NADH + D-Ribulose 5-phosphate  (cytosol)
   Genes: Aliivibrio_sp._A23_bc67__testmultiplegenomes.RAST.CDS.3117
Subsystem: heterolactic fermentation

1. S methyl 5 thioadenosine amidohydrolase, EC 3.5.4.31
   H2O + H+ + 5-Methylthioadenosine -> Ammonium + 5'-Deoxy-5'-methylthioinosine  (cytosol)
   Genes: Aliivibrio_sp._A23_bc67__testmultiplegenomes.RAST.CDS.1832 or Aliivibrio_sp._A23_bc67__testmultiplegenomes.RAST.CDS.1685
Subsystem: S-methyl-5'-thioadenosine degradation III

1. 4 amino 5 aminomethyl 2 methylpyrimidine aminohydrolase, EC 3.5.99.2
   H2O + H+ + (4-amino-2-methylpyrimidin-5-yl)methanaminium <-> Ammonium + 4-Amino-5-hydroxymethyl-2-methylpyrimidine  (cytosol)
   Genes: Aliivibrio_sp._A23_bc67__testmultiplegenomes.RAST.CDS.3341
Subsystem: base-degraded thiamine salvage

1. thiamin phosphate synthase, EC 2.5.1.3
   2 H+ + 2-Methyl-4-amino-5-hydroxymethylpyrimidine diphosphate + 2-[(2R,5Z)-2-Carboxy-4-methylthiazol-5(2H)-ylidene]ethyl phosphate -> Diphosphate + CO2 + Thiamin monophosphate  (cytosol)
   Genes: Aliivibrio_sp._A23_bc67__testmultiplegenomes.RAST.CDS.213 or Aliivibrio_sp._A23_bc67__testmultiplegenomes.RAST.CDS.3339
Subsystem: thiamine diphosphate biosynthesis I (E. coli)

1. octanoyl GcvH transferase, EC 2.3.1.181
   Octanoyl-ACP (n-C8:0ACP) + Gcv-H <-> H+ + ACP + N(6)-octanoyl-L-lysine residue  (cytosol)
   Genes: Aliivibrio_sp._A23_bc67__testmultiplegenomes.RAST.CDS.2276
Subsystem: lipoate biosynthesis and incorporation III (Bacillus)

1. RXN 8243c
   Hydrogen peroxide + 6-Amino-2-oxohexanoate -> H2O + CO2 + 5-Aminopentanoate  (cytosol)
   Genes: unknown gene
Subsystem: L-lysine degradation VII

1. ATP ThiS adenylyltransferase, EC 2.7.7.73, 2.7.7.M15
   Diphosphate + Adenylated-ThiS-Proteins -> ATP + C-terminal Gly-Gly residue  (cytosol)
   Genes: Aliivibrio_sp._A23_bc67__testmultiplegenomes.RAST.CDS.212
2. thiazole synthase, EC 2.8.1.10
   2 H2O + H+ + 2-[(2R,5Z)-2-Carboxy-4-methylthiazol-5(2H)-ylidene]ethyl phosphate + C-terminal Gly-Gly residue -> 1-deoxy-D-xylulose 5-phosphate + imogly + C-terminal Gly-NH-CH(2)-C(O)SH residue  (cytosol)
   Genes: Aliivibrio_sp._A23_bc67__testmultiplegenomes.RAST.CDS.210
Subsystem: thiazole biosynthesis II (aerobic bacteria)

1. MobA, EC 2.7.7.77
   GTP + Mo-molybdopterin <-> Diphosphate + MGD  (cytosol)
   Genes: Aliivibrio_sp._A23_bc67__testmultiplegenomes.RAST.CDS.1521
Subsystem: guanylyl molybdenum cofactor biosynthesis

1. maltodextrin phosphorylase, EC 2.4.1.1
   Phosphate + Maltotetraose -> D-Glucose 1-phosphate + Maltotriose  (cytosol)
   Genes: Aliivibrio_sp._A23_bc67__testmultiplegenomes.RAST.CDS.4112
Subsystem: glycogen degradation I

1. L lysine 8 amino 7 oxononanoate aminotransferase, EC 2.6.1.105
   L-Lysine + 8-Amino-7-oxononanoate <-> 7,8-Diaminononanoate + L 2 Aminoadipate 6 semialdehyde  (cytosol)
   Genes: Aliivibrio_sp._A23_bc67__testmultiplegenomes.RAST.CDS.2799
Subsystem: biotin biosynthesis II

1. R_rxn41683
   H+ + M02488 + Mo-molybdopterin <-> H2O + bis(molybdenum cofactor)  (cytosol)
   Genes: Aliivibrio_sp._A23_bc67__testmultiplegenomes.RAST.CDS.1521
2. R_rxn44539, EC 2.7.7.77
   2 GTP + bis(molybdenum cofactor) <-> 2 Diphosphate + bis(guanylyl molybdopterin) cofactor  (cytosol)
   Genes: Aliivibrio_sp._A23_bc67__testmultiplegenomes.RAST.CDS.1521
Subsystem: bis(guanylyl molybdenum cofactor) biosynthesis

1. R_rxn42682, EC 1.14.13.195
   O2 + NADPH + Ornithine <-> H2O + NADP+ + (2S)-2-azaniumyl-5-(hydroxyamino)pentanoate  (cytosol)
   Genes: Aliivibrio_sp._A23_bc67__testmultiplegenomes.RAST.CDS.3890
Subsystem: pyoverdine I biosynthesis

1. R_rxn42709, EC 4.1.99.19
   NADPH + S-Adenosyl-L-methionine + L-Tyrosine <-> NADP+ + L-Methionine + 5'-Deoxyadenosine + imogly + P-Cresol  (cytosol)
   Genes: Aliivibrio_sp._A23_bc67__testmultiplegenomes.RAST.CDS.209
Subsystem: thiazole biosynthesis I (facultative anaerobic bacteria)

1. R_rxn43581, EC 1.17.7.3
   H2O + 1-hydroxy-2-methyl-2-(E)-butenyl 4-diphosphate + Oxidized-flavodoxins <-> 2 H+ + 2-C-methyl-D-erythritol 2,4-cyclodiphosphate + Reduced-flavodoxins  (cytosol)
   Genes: Aliivibrio_sp._A23_bc67__testmultiplegenomes.RAST.CDS.2407
Subsystem: methylerythritol phosphate pathway I

1. R_rxn46184, EC 1.2.7.12
   H2O + 2 Oxidized ferredoxin + Formyl-methanofurans <-> H+ + CO2 + 2 Reduced ferredoxin + Methanofurans  (cytosol)
   Genes: Aliivibrio_sp._A23_bc67__testmultiplegenomes.RAST.CDS.1192 or Aliivibrio_sp._A23_bc67__testmultiplegenomes.RAST.CDS.802
Subsystem: methanogenesis from H2 and CO2

1. R_rxn46694, EC 2.5.1.129
   Reduced FMN + DMAP <-> Phosphate + 3,3,4,5-tetramethyl-7-[(2S,3S,4R)-2,3,4-trihydroxy-5-(phosphonatooxy)pentyl]-2,3-dihydro-1H,7H-naphtho[1,8-fg]pteridine-9,11(8H,10H)-dione  (cytosol)
   Genes: Aliivibrio_sp._A23_bc67__testmultiplegenomes.RAST.CDS.2788
Subsystem: prenylated FMNH2 biosynthesis